Metabolic pathways - Streptococcus oriscaviae (part 3 of 5)
KEGG pathway sos01100
Organism: Streptococcus oriscaviae (Prokaryotes > Bacteria > Bacilli > Streptococcus)
The steps and any description are KEGG's general ones. This genome's genes are matched to them by orthology.

## C5 isoprenoid biosynthesis, mevalonate pathway (module M00095, partly present)
(7) Isopentenyl diphosphate <=> Dimethylallyl diphosphate (R01123, EC 5.3.3.2). Catalysed by isopentenyl-diphosphate Delta-isomerase: fni (INT76_09250).

## Pimeloyl-ACP biosynthesis, BioC-BioH pathway, malonyl-ACP => pimeloyl-ACP (module M00572, partly present)
(1) Malonyl-[acyl-carrier protein] <=> Malonyl-[acp] methyl ester. Reaction R09543. No gene is listed for this step.
(2) Malonyl-[acp] methyl ester <=> 3-Ketoglutaryl-[acp] methyl ester. Malonyl-[acp] methyl ester + Malonyl-[acyl-carrier protein] <=> 3-Ketoglutaryl-[acp] methyl ester + CO2 + Acyl-carrier protein (R10115, EC 2.3.1.179). Catalysed by 3-oxoacyl-[acyl-carrier-protein] synthase II: fabF.
(3) 3-Ketoglutaryl-[acp] methyl ester <=> 3-Hydroxyglutaryl-[acp] methyl ester. 3-Ketoglutaryl-[acp] methyl ester + NADPH + H+ <=> 3-Hydroxyglutaryl-[acp] methyl ester + NADP+ (R10116, EC 1.1.1.100). Catalysed by 3-oxoacyl-[acyl-carrier protein] reductase: INT76_04005, fabG.
(4) 3-Hydroxyglutaryl-[acp] methyl ester <=> Enoylglutaryl-[acp] methyl ester. 3-Hydroxyglutaryl-[acp] methyl ester <=> Enoylglutaryl-[acp] methyl ester + H2O (R10117, EC 4.2.1.59). Catalysed by 3-hydroxyacyl-[acyl-carrier-protein] dehydratase: fabZ.
(5) Enoylglutaryl-[acp] methyl ester <=> Glutaryl-[acp] methyl ester. Reaction R10118. No gene is listed for this step.
(6) Glutaryl-[acp] methyl ester <=> 3-Ketopimeloyl-[acp] methyl ester. Glutaryl-[acp] methyl ester + Malonyl-[acyl-carrier protein] <=> 3-Ketopimeloyl-[acp] methyl ester + CO2 + Acyl-carrier protein (R10119, EC 2.3.1.179). Catalysed by 3-oxoacyl-[acyl-carrier-protein] synthase II: fabF.
(7) 3-Ketopimeloyl-[acp] methyl ester <=> 3-Hydroxypimeloyl-[acp] methyl ester. 3-Ketopimeloyl-[acp] methyl ester + NADPH + H+ <=> 3-Hydroxypimeloyl-[acp] methyl ester + NADP+ (R10120, EC 1.1.1.100). Catalysed by 3-oxoacyl-[acyl-carrier protein] reductase: INT76_04005, fabG.
(8) 3-Hydroxypimeloyl-[acp] methyl ester <=> Enoylpimeloyl-[acp] methyl ester. 3-Hydroxypimeloyl-[acp] methyl ester <=> Enoylpimeloyl-[acp] methyl ester + H2O (R10121, EC 4.2.1.59). Catalysed by 3-hydroxyacyl-[acyl-carrier-protein] dehydratase: fabZ.
(9) Enoylpimeloyl-[acp] methyl ester <=> Pimeloyl-[acyl-carrier protein] methyl ester. Reaction R10122. No gene is listed for this step.
(10) Pimeloyl-[acyl-carrier protein] methyl ester <=> Pimeloyl-[acyl-carrier protein]. Reaction R09725. No gene is listed for this step.

## Semi-phosphorylative Entner-Doudoroff pathway, gluconate => glycerate-3P (module M00308, partly present)
(1) D-Gluconic acid <=> 2-Dehydro-3-deoxy-D-gluconate. Reaction R01538. No gene is listed for this step.
(2) 2-Dehydro-3-deoxy-D-gluconate <=> 2-Dehydro-3-deoxy-6-phospho-D-gluconate. ATP + 2-Dehydro-3-deoxy-D-gluconate <=> ADP + 2-Dehydro-3-deoxy-6-phospho-D-gluconate (R01541, EC 2.7.1.45). Catalysed by 2-dehydro-3-deoxygluconokinase: INT76_10630.
(3) 2-Dehydro-3-deoxy-6-phospho-D-gluconate <=> D-Glyceraldehyde 3-phosphate + Pyruvate (R05605, EC 4.1.2.14). Catalysed by 2-dehydro-3-deoxyphosphogluconate aldolase / (4S)-4-hydroxy-2-oxoglutarate aldolase: INT76_10635.
(4) D-Glyceraldehyde 3-phosphate <=> 3-Phospho-D-glyceroyl phosphate. Reaction R01061 (gap), as in step 6 of module M00001.
(5) 3-Phospho-D-glyceroyl phosphate <=> 3-Phospho-D-glycerate. Reaction R01512 (INT76_05890), as in step 7 of module M00001.

## Adenine ribonucleotide degradation, AMP => Urate (module M00958, partly present)
(1) AMP <=> IMP. Reaction R00181. No gene is listed for this step.
(2) IMP <=> Inosine. IMP + H2O <=> Inosine + Orthophosphate (R01126, EC 3.1.3.5). Catalysed by 5'-nucleotidase / UDP-sugar diphosphatase: INT76_06880.
(3) From the substrate of step 1: AMP <=> Adenosine. AMP + H2O <=> Adenosine + Orthophosphate (R00183, EC 3.1.3.5). Catalysed by 5'-nucleotidase / UDP-sugar diphosphatase: INT76_06880.
(4) Adenosine <=> Inosine. Adenosine + H2O <=> Inosine + Ammonia (R01560, EC 3.5.4.4). Catalysed by adenosine deaminase: INT76_00825.
(5) Inosine <=> Hypoxanthine. Inosine + Orthophosphate <=> Hypoxanthine + alpha-D-Ribose 1-phosphate (R01863, EC 2.4.2.1). Catalysed by purine-nucleoside phosphorylase: INT76_00680; purine-nucleoside phosphorylase: deoD (INT76_00685).
(6) Hypoxanthine <=> Xanthine. Reaction R01768 or R01769. No gene is listed for this step.
(7) Xanthine <=> Urate. Reaction R02103 or R02107. No gene is listed for this step.

## Phenylalanine biosynthesis, chorismate => phenylpyruvate => phenylalanine (module M00024, partly present)
(1) Chorismate <=> Prephenate (R01715, EC 5.4.99.5). Catalysed by chorismate mutase: INT76_00140.
(2) Prephenate <=> Phenylpyruvate. Prephenate <=> Phenylpyruvate + H2O + CO2 (R01373, EC 4.2.1.51). Catalysed by prephenate dehydratase: pheA (INT76_00570).
(3) Phenylpyruvate <=> L-Phenylalanine. L-Phenylalanine + 2-Oxoglutarate <=> Phenylpyruvate + L-Glutamate (R00694, EC 2.6.1.9). Catalysed by histidinol-phosphate aminotransferase: INT76_02530.

## Tyrosine biosynthesis, chorismate => HPP => tyrosine (module M00025, partly present)
(1) Chorismate <=> Prephenate. Reaction R01715 (INT76_00140), as in step 1 of module M00024.
(2) Prephenate <=> 3-(4-Hydroxyphenyl)pyruvate. Prephenate + NAD+ <=> 3-(4-Hydroxyphenyl)pyruvate + CO2 + NADH + H+ (R01728, EC 1.3.1.12). Catalysed by prephenate dehydrogenase: INT76_00460.
(3) 3-(4-Hydroxyphenyl)pyruvate <=> L-Tyrosine. L-Tyrosine + 2-Oxoglutarate <=> 3-(4-Hydroxyphenyl)pyruvate + L-Glutamate (R00734, EC 2.6.1.9). Catalysed by histidinol-phosphate aminotransferase: INT76_02530.

## Pyrimidine ribonucleotide biosynthesis, UMP => UDP/UTP,CDP/CTP (module M00052, partly present)
(1) UMP <=> UDP. ATP + UMP <=> ADP + UDP (R00158, EC 2.7.4.22). Catalysed by uridylate kinase: INT76_10120.
(2) UDP <=> UTP. ATP + UDP <=> ADP + UTP (R00156, EC 2.7.4.6). Catalysed by nucleoside-diphosphate kinase: ndk.
(3) UTP <=> CTP. Reaction R00571 or R00573. No gene is listed for this step.
(4) CTP <=> CDP. ATP + CDP <=> ADP + CTP (R00570, EC 2.7.4.6). Catalysed by nucleoside-diphosphate kinase: ndk.

## Isoleucine biosynthesis, pyruvate => 2-oxobutanoate (module M00535, partly present)
(1) Pyruvate <=> (R)-2-Methylmalate. Reaction R07399. No gene is listed for this step.
(2) (R)-2-Methylmalate <=> 2-Methylmaleate. (R)-2-Methylmalate <=> 2-Methylmaleate + H2O (R03896, EC 4.2.1.35). Catalysed by 3-isopropylmalate/(R)-2-methylmalate dehydratase large subunit: leuC; 3-isopropylmalate/(R)-2-methylmalate dehydratase small subunit: leuD.
(3) 2-Methylmaleate <=> D-erythro-3-Methylmalate. 2-Methylmaleate + H2O <=> D-erythro-3-Methylmalate (R03898, EC 4.2.1.35). Catalysed by 3-isopropylmalate/(R)-2-methylmalate dehydratase large subunit: leuC; 3-isopropylmalate/(R)-2-methylmalate dehydratase small subunit: leuD.
(4) D-erythro-3-Methylmalate <=> 2-Oxobutanoate. 2-Oxobutanoate + CO2 + NADH + H+ <=> D-erythro-3-Methylmalate + NAD+ (R00994, EC 1.1.1.85). Catalysed by 3-isopropylmalate dehydrogenase: leuB.

## Cysteine biosynthesis, methionine => cysteine (module M00609, partly present)
(1) L-Methionine <=> S-Adenosyl-L-methionine. Orthophosphate + Diphosphate + S-Adenosyl-L-methionine <=> ATP + L-Methionine + H2O (R00177, EC 2.5.1.6). Catalysed by S-adenosylmethionine synthetase: metK (INT76_03455), metK (INT76_08870).
(2) S-Adenosyl-L-methionine <=> S-Adenosyl-L-homocysteine. Reaction R10404. No gene is listed for this step.
(3) S-Adenosyl-L-homocysteine <=> S-Ribosyl-L-homocysteine. S-Adenosyl-L-homocysteine + H2O <=> S-Ribosyl-L-homocysteine + Adenine (R00194, EC 3.2.2.9). Catalysed by adenosylhomocysteine nucleosidase: INT76_09960.
(4) S-Ribosyl-L-homocysteine <=> L-Homocysteine. S-Ribosyl-L-homocysteine <=> (S)-4,5-Dihydroxypentane-2,3-dione + L-Homocysteine (R01291, EC 4.4.1.21). Catalysed by S-ribosylhomocysteine lyase: INT76_04435.
(5) L-Homocysteine <=> L-Cystathionine. Reaction R10305. No gene is listed for this step.
(6) L-Cystathionine <=> L-Cysteine. Reaction R01001. No gene is listed for this step.

## Polyamine biosynthesis, arginine => agmatine => putrescine => spermidine (module M00133, partly present)
(1) L-Arginine <=> Agmatine. L-Arginine <=> Agmatine + CO2 (R00566, EC 4.1.1.19). Catalysed by arginine decarboxylase: INT76_00750.
(2) Agmatine <=> Putrescine. Reaction R01157. No gene is listed for this step.
(3) New starting compound: S-Adenosyl-L-methionine <=> S-Adenosylmethioninamine. Reaction R00178. No gene is listed for this step.
(4) S-Adenosylmethioninamine + Putrescine <=> Spermidine. S-Adenosylmethioninamine + Putrescine <=> 5'-Methylthioadenosine + Spermidine (R01920, EC 2.5.1.16). Catalysed by spermidine synthase: speE (INT76_00755).

## C4-dicarboxylic acid cycle, NADP - malic enzyme type (module M00172, partly present)
(1) Phosphoenolpyruvate <=> Oxaloacetate. Orthophosphate + Oxaloacetate <=> H2O + Phosphoenolpyruvate + CO2 (R00345, EC 4.1.1.31). Catalysed by phosphoenolpyruvate carboxylase: ppc (INT76_10755).
(2) Oxaloacetate <=> (S)-Malate. Reaction R00343. No gene is listed for this step.
(3) (S)-Malate <=> Pyruvate + CO2. Reaction R00216. No gene is listed for this step.
(4) Pyruvate <=> Phosphoenolpyruvate. ATP + Pyruvate + Orthophosphate <=> AMP + Phosphoenolpyruvate + Diphosphate (R00206, EC 2.7.9.1). Catalysed by pyruvate, orthophosphate dikinase: INT76_04315.

## Guanine ribonucleotide degradation, GMP => Urate (module M00959, partly present)
(1) GMP <=> Guanosine. GMP + H2O <=> Guanosine + Orthophosphate (R01227, EC 3.1.3.5). Catalysed by 5'-nucleotidase / UDP-sugar diphosphatase: INT76_06880.
(2) Guanosine <=> Guanine. Guanosine + Orthophosphate <=> Guanine + alpha-D-Ribose 1-phosphate (R02147, EC 2.4.2.1). Catalysed by purine-nucleoside phosphorylase: INT76_00680; purine-nucleoside phosphorylase: deoD.
(3) Guanine <=> Xanthine. Reaction R01676. No gene is listed for this step.
(4) Xanthine <=> Urate. Reaction R02103 or R02107. No gene is listed for this step.

## Further reactions
* 3-Oxohexanoyl-CoA <=> Butanoyl-CoA + Acetyl-CoA. Acetyl-CoA + Butanoyl-CoA <=> CoA + 3-Oxohexanoyl-CoA (R01177, EC 2.3.1.9). Catalysed by acetyl-CoA C-acetyltransferase: INT76_03220, INT76_03610.
* Crotonoyl-CoA <=> (S)-3-Hydroxybutanoyl-CoA. (S)-3-Hydroxybutanoyl-CoA <=> Crotonoyl-CoA + H2O (R03026, EC 4.2.1.150). Catalysed by short-chain-enoyl-CoA hydratase: INT76_03210.
* 3-Oxopropanoate <=> 3-Hydroxypropanoate. 3-Hydroxypropanoate + NADP+ <=> 3-Oxopropanoate + NADPH + H+ (R09289, EC 1.1.1.-). Catalysed by 3-hydroxy acid dehydrogenase / malonic semialdehyde reductase: INT76_01565.
* Propenoyl-CoA <=> Propanoyl-CoA. Propanoyl-CoA + NADP+ <=> Propenoyl-CoA + NADPH + H+ (R00919, EC 1.3.1.-). Catalysed by acrylyl-CoA reductase (NADPH): INT76_01805.
* Catechol <=> 2-Hydroxymuconate semialdehyde. Catechol + Oxygen <=> 2-Hydroxymuconate semialdehyde (R00816, EC 1.13.11.2). Catalysed by catechol 2,3-dioxygenase: INT76_04090.
* 2-Hydroxymuconate <=> gamma-Oxalocrotonate (R03966, EC 5.3.2.6). Catalysed by 4-oxalocrotonate tautomerase: INT76_01515.
* Acetaldehyde <=> Acetyl-CoA. Acetaldehyde + CoA + NAD+ <=> Acetyl-CoA + NADH + H+ (R00228, EC 1.2.1.10). Catalysed by acetaldehyde dehydrogenase / alcohol dehydrogenase: adhE (INT76_09215).
* 4-Methylcatechol <=> 2-Hydroxy-5-methyl-cis,cis-muconic semialdehyde. 4-Methylcatechol + Oxygen <=> 2-Hydroxy-5-methyl-cis,cis-muconic semialdehyde (R05295, EC 1.13.11.2). Catalysed by catechol 2,3-dioxygenase: INT76_04090.
* 2-Hydroxy-5-methyl-cis,cis-muconate <=> 2-Oxo-5-methyl-cis-muconate (R05389, EC 5.3.2.6). Catalysed by 4-oxalocrotonate tautomerase: INT76_01515.
* (R)-3-Hydroxybutanoyl-CoA <=> Crotonoyl-CoA. (R)-3-Hydroxybutanoyl-CoA <=> Crotonoyl-CoA + H2O (R03027, EC 4.2.1.55). Catalysed by 3-hydroxybutyryl-CoA dehydratase: INT76_03240.
* 2-Oxoglutarate <=> L-Glutamate. L-Glutamate + NADP+ + H2O <=> 2-Oxoglutarate + Ammonia + NADPH + H+ (R00248, EC 1.4.1.4). Catalysed by glutamate dehydrogenase (NADP+): gdhA (INT76_08730).
* 5'-Methylthioadenosine <=> 5-Methylthio-D-ribose. 5'-Methylthioadenosine + H2O <=> Adenine + 5-Methylthio-D-ribose (R01401, EC 3.2.2.9). Catalysed by adenosylhomocysteine nucleosidase: INT76_09960.
* Glutaryl-CoA <=> Crotonoyl-CoA. Glutaryl-CoA + Electron-transferring flavoprotein <=> Crotonoyl-CoA + Reduced electron-transferring flavoprotein + CO2 (R02488, EC 1.3.8.6). Catalysed by glutaryl-CoA dehydrogenase: INT76_03230.
* D-Glycerate <=> 2-Phospho-D-glycerate. D-Glycerate + ATP <=> 2-Phospho-D-glycerate + ADP (R08572, EC 2.7.1.165). Catalysed by glycerate 2-kinase: INT76_02470.
* L-Glutamate <=> L-Glutamyl-tRNA(Glu). tRNA(Glu) + L-Glutamate + ATP <=> L-Glutamyl-tRNA(Glu) + Diphosphate + AMP (R05578, EC 6.1.1.24). Catalysed by nondiscriminating glutamyl-tRNA synthetase: INT76_07950.
* 2-Phosphoglycolate <=> Glycolate. 2-Phosphoglycolate + H2O <=> Glycolate + Orthophosphate (R01334, EC 3.1.3.18). Catalysed by phosphoglycolate phosphatase: INT76_02475.
* Glycine <=> Ammonia. Glycine + Tetrahydrofolate + NAD+ <=> 5,10-Methylenetetrahydrofolate + Ammonia + CO2 + NADH + H+ (R01221, EC 1.4.1.27). Catalysed by dihydrolipoyl dehydrogenase: lpdA (INT76_04750).
* Uridine <=> alpha-D-Ribose 1-phosphate. Uridine + Orthophosphate <=> Uracil + alpha-D-Ribose 1-phosphate (R01876, EC 2.4.2.2). Catalysed by pyrimidine-nucleoside phosphorylase: INT76_02140.
* 5-Amino-6-(5'-phospho-D-ribitylamino)uracil <=> 5-Amino-6-(1-D-ribitylamino)uracil. 5-Amino-6-(5'-phospho-D-ribitylamino)uracil + H2O <=> 5-Amino-6-(1-D-ribitylamino)uracil + Orthophosphate (R07280, EC 3.1.3.104). Catalysed by 5-amino-6-(5-phospho-D-ribitylamino)uracil phosphatase: INT76_05015.
* Riboflavin <=> FMN. ATP + Riboflavin <=> ADP + FMN (R00549, EC 2.7.1.26). Catalysed by riboflavin kinase / FMN adenylyltransferase: INT76_02245.
* FMN <=> FAD. ATP + FMN <=> Diphosphate + FAD (R00161, EC 2.7.7.2). Catalysed by riboflavin kinase / FMN adenylyltransferase: INT76_02245.
* Adenylyl-[sulfur-carrier protein] <=> Thiocarboxy-[sulfur-carrier protein]. [Enzyme]-S-sulfanylcysteine + Adenylyl-[sulfur-carrier protein] + Reduced acceptor <=> AMP + Thiocarboxy-[sulfur-carrier protein] + [Enzyme]-cysteine + Acceptor (R07461, EC 2.8.1.4). Catalysed by tRNA uracil 4-sulfurtransferase: thiI (INT76_01225).
* (3S)-3-Hydroxyadipyl-CoA <=> 3-Oxoadipyl-CoA. (3S)-3-Hydroxyadipyl-CoA + NAD+ <=> 3-Oxoadipyl-CoA + NADH + H+ (R06941, EC 1.1.1.157). Catalysed by 3-hydroxybutyryl-CoA dehydrogenase: INT76_03225.
* Nicotinate D-ribonucleotide <=> Deamino-NAD+. ATP + Nicotinate D-ribonucleotide <=> Diphosphate + Deamino-NAD+ (R03005, EC 2.7.7.1, 2.7.7.18). Catalysed by nicotinate-nucleotide adenylyltransferase: INT76_08570; HTH-type transcriptional regulator, transcriptional repressor of NAD biosynthesis genes: INT76_08220.
* Oxaloacetate + Propanoyl-CoA <=> 2-Methylcitrate. 2-Methylcitrate + CoA <=> Propanoyl-CoA + Oxaloacetate + H2O (R00931, EC 2.3.3.5). Catalysed by 2-methylcitrate synthase: INT76_02700.
* (Z)-But-2-ene-1,2,3-tricarboxylate <=> (2S,3R)-3-Hydroxybutane-1,2,3-tricarboxylate. (2S,3R)-3-Hydroxybutane-1,2,3-tricarboxylate <=> (Z)-But-2-ene-1,2,3-tricarboxylate + H2O (R04425, EC 4.2.1.99). Catalysed by aconitate hydratase A / 2-methylisocitrate dehydratase: acnA.
* L-Leucine <=> 4-Methyl-2-oxopentanoate. L-Leucine + 2-Oxoglutarate <=> 4-Methyl-2-oxopentanoate + L-Glutamate (R01090, EC 2.6.1.42). Catalysed by branched-chain amino acid aminotransferase: INT76_01180.
* Enzyme N6-(dihydrolipoyl)lysine <=> Enzyme N6-(lipoyl)lysine. Enzyme N6-(dihydrolipoyl)lysine + NAD+ <=> Enzyme N6-(lipoyl)lysine + NADH + H+ (R07618, EC 1.8.1.4). Catalysed by dihydrolipoyl dehydrogenase: lpdA.
* D-Fructose 6-phosphate <=> D-Mannose 6-phosphate. D-Mannose 6-phosphate <=> D-Fructose 6-phosphate (R00772, EC 5.3.1.8). Catalysed by mannose-6-phosphate isomerase: manA (INT76_08490).
* Pyruvate <=> L-Alanine. L-Alanine + 2-Oxoglutarate <=> Pyruvate + L-Glutamate (R00258, EC 2.6.1.2). Catalysed by alanine-synthesizing transaminase: INT76_05650.
* Anthraniloyl-CoA <=> 2-Methylquinolin-4-ol. Anthraniloyl-CoA + 2 Malonyl-CoA <=> 2-Methylquinolin-4-ol + 3 CO2 + 3 CoA (R12049, EC 2.3.1.-). Catalysed by acyl carrier protein: INT76_05105, INT76_07020.
* Indoleglycerol phosphate <=> Indole. Indoleglycerol phosphate <=> Indole + D-Glyceraldehyde 3-phosphate (R02340, EC 4.2.1.20). Catalysed by tryptophan synthase beta chain: trpB (INT76_04160).
* 2-Dehydropantoate <=> (R)-Pantoate. (R)-Pantoate + NADP+ <=> 2-Dehydropantoate + NADPH + H+ (R02472, EC 1.1.1.169). Catalysed by 2-dehydropantoate 2-reductase: INT76_10135.
* 5,10-Methylenetetrahydrofolate <=> 5-Methyltetrahydrofolate. 5-Methyltetrahydrofolate + NAD+ <=> 5,10-Methylenetetrahydrofolate + NADH + H+ (R07168, EC 1.5.1.54). Catalysed by methylenetetrahydrofolate reductase (NADH): metF (INT76_09550); methionine synthase / methylenetetrahydrofolate reductase (NADH): INT76_08790.
* 2-Oxo-3-hydroxy-4-phosphobutanoate <=> O-Phospho-4-hydroxy-L-threonine. O-Phospho-4-hydroxy-L-threonine + 2-Oxoglutarate <=> 2-Oxo-3-hydroxy-4-phosphobutanoate + L-Glutamate (R05085, EC 2.6.1.52). Catalysed by phosphoserine aminotransferase: serC.
* D-Glyceraldehyde 3-phosphate <=> 3-Phospho-D-glycerate. D-Glyceraldehyde 3-phosphate + NADP+ + H2O <=> 3-Phospho-D-glycerate + NADPH + H+ (R01058, EC 1.2.1.9). Catalysed by glyceraldehyde-3-phosphate dehydrogenase (NADP+): INT76_02680.
* Thiamin monophosphate <=> Thiamine. Thiamin monophosphate + H2O <=> Thiamine + Orthophosphate (R02135, EC 3.1.3.100). Catalysed by ribosome biogenesis GTPase / thiamine phosphate phosphatase: rsgA (INT76_08115).
* L-Threonine <=> 2-Oxobutanoate. L-Threonine <=> 2-Oxobutanoate + Ammonia (R00996, EC 4.3.1.19). Catalysed by threonine dehydratase: ilvA (INT76_05460).
* Ammonia <=> L-Glutamine. ATP + L-Glutamate + Ammonia <=> ADP + Orthophosphate + L-Glutamine (R00253, EC 6.3.1.2). Catalysed by glutamine synthetase: glnA (INT76_05875).
* Indoleglycerol phosphate <=> L-Tryptophan. L-Serine + Indoleglycerol phosphate <=> L-Tryptophan + D-Glyceraldehyde 3-phosphate + H2O (R02722, EC 4.2.1.20). Catalysed by tryptophan synthase beta chain: trpB.
* O-Phospho-L-homoserine <=> L-Threonine. O-Phospho-L-homoserine + H2O <=> L-Threonine + Orthophosphate (R01466, EC 4.2.3.1). Catalysed by threonine synthase: INT76_09225.
* L-Serine <=> Pyruvate. L-Serine <=> Pyruvate + Ammonia (R00220, EC 4.3.1.17, 4.3.1.19). Catalysed by L-serine dehydratase: sdaAA (INT76_07355), sdaAB (INT76_07360); threonine dehydratase: ilvA.
* L-Glutamate + L-Cysteine <=> gamma-L-Glutamyl-L-cysteine. ATP + L-Glutamate + L-Cysteine <=> ADP + Orthophosphate + gamma-L-Glutamyl-L-cysteine (R00894, EC 6.3.2.2). Catalysed by glutamate---cysteine ligase / glutathione synthase: gshAB (INT76_08245).
* Decaprenol phosphate + UDP-N-acetyl-D-glucosamine <=> GlcNAc-pyrophosphoryldecaprenol. UDP-N-acetyl-D-glucosamine + Decaprenol phosphate <=> UMP + GlcNAc-pyrophosphoryldecaprenol (R12075, EC 2.7.8.35). Catalysed by UDP-GlcNAc:undecaprenyl-phosphate/decaprenyl-phosphate GlcNAc-1-phosphate transferase: INT76_05425.
* S-Adenosyl-L-methionine <=> S-Adenosyl-L-homocysteine. S-Adenosyl-L-methionine + DNA cytosine <=> S-Adenosyl-L-homocysteine + 5-Methylcytosine in DNA (R04858, EC 2.1.1.37). Catalysed by DNA (cytosine-5)-methyltransferase 1: INT76_07570, INT76_08060, dcm (INT76_08890).
* 1D-myo-Inositol 3-phosphate <=> myo-Inositol. 1D-myo-Inositol 3-phosphate + H2O <=> myo-Inositol + Orthophosphate (R01187, EC 3.1.3.25). Catalysed by myo-inositol-1(or 4)-monophosphatase: INT76_02225.
* Dihydrolipoylprotein <=> Lipoylprotein. Dihydrolipoylprotein + NAD+ <=> Lipoylprotein + NADH + H+ (R03815, EC 1.8.1.4). Catalysed by dihydrolipoyl dehydrogenase: lpdA.
* 1-Acyl-sn-glycerol 3-phosphate <=> Phosphatidate. Phosphatidate + CoA <=> 1-Acyl-sn-glycerol 3-phosphate + Acyl-CoA (R02241, EC 2.3.1.51). Catalysed by 1-acyl-sn-glycerol-3-phosphate acyltransferase: INT76_03285.
* (S)-1-Pyrroline-5-carboxylate <=> L-Proline. L-Proline + NAD+ <=> (S)-1-Pyrroline-5-carboxylate + NADH + H+ (R01248, EC 1.5.1.2). Catalysed by pyrroline-5-carboxylate reductase: proC.
* alpha-D-Glucose 6-phosphate <=> D-Glucose 1-phosphate. D-Glucose 1-phosphate <=> alpha-D-Glucose 6-phosphate (R00959, EC 5.4.2.2). Catalysed by phosphoglucomutase: INT76_02015.
* Phosphatidate <=> CDP-diacylglycerol. CTP + Phosphatidate <=> Diphosphate + CDP-diacylglycerol (R01799, EC 2.7.7.41). Catalysed by phosphatidate cytidylyltransferase: INT76_08265.
* L-Arogenate <=> L-Phenylalanine. L-Arogenate <=> L-Phenylalanine + H2O + CO2 (R00691, EC 4.2.1.51). Catalysed by prephenate dehydratase: pheA.
* gamma-L-Glutamyl-L-cysteine <=> Glutathione. ATP + gamma-L-Glutamyl-L-cysteine + Glycine <=> ADP + Orthophosphate + Glutathione (R00497, EC 6.3.2.3). Catalysed by glutamate---cysteine ligase / glutathione synthase: gshAB.
* UDP-N-acetyl-alpha-D-glucosamine <=> UDP-N-acetyl-D-mannosamine (R00420, EC 5.1.3.14). Catalysed by UDP-N-acetylglucosamine 2-epimerase (non-hydrolysing): wecB (INT76_04480).
* D-Ribose 5-phosphate <=> 5-Phospho-alpha-D-ribose 1-diphosphate. ATP + D-Ribose 5-phosphate <=> AMP + 5-Phospho-alpha-D-ribose 1-diphosphate (R01049, EC 2.7.6.1). Catalysed by ribose-phosphate pyrophosphokinase: INT76_02065, INT76_07040.
* 2-Oxoadipate <=> Glutaryl-CoA. 2-Oxoadipate + CoA + NAD+ <=> Glutaryl-CoA + CO2 + NADH + H+ (R01933, EC 1.2.1.-). Catalysed by dihydrolipoyl dehydrogenase: lpdA.
* Malonyl-[acyl-carrier protein] + Hexadecanoyl-[acp] <=> 3-Oxostearoyl-[acp]. Hexadecanoyl-[acp] + Malonyl-[acyl-carrier protein] <=> 3-Oxostearoyl-[acp] + Acyl-carrier protein + CO2 (R07762, EC 2.3.1.179). Catalysed by 3-oxoacyl-[acyl-carrier-protein] synthase II: fabF.
* 3-Oxostearoyl-[acp] <=> (3R)-3-Hydroxyoctadecanoyl-[acyl-carrier protein]. 3-Oxostearoyl-[acp] + NADPH + H+ <=> (3R)-3-Hydroxyoctadecanoyl-[acyl-carrier protein] + NADP+ (R07763, EC 1.1.1.100). Catalysed by 3-oxoacyl-[acyl-carrier protein] reductase: INT76_04005, fabG.
* (3R)-3-Hydroxyoctadecanoyl-[acyl-carrier protein] <=> (2E)-Octadecenoyl-[acp]. (3R)-3-Hydroxyoctadecanoyl-[acyl-carrier protein] <=> (2E)-Octadecenoyl-[acp] + H2O (R07764, EC 2.3.1.-, 4.2.1.-). Catalysed by 3-hydroxyacyl-[acyl-carrier-protein] dehydratase: fabZ.
* (2E)-Octadecenoyl-[acp] <=> Octadecanoyl-[acyl-carrier protein]. (2E)-Octadecenoyl-[acp] + NADH + H+ <=> Octadecanoyl-[acyl-carrier protein] + NAD+ (R07765, EC 1.3.1.9). Catalysed by enoyl-[acyl-carrier protein] reductase II: fabK.
* Octanoic acid <=> [Lipoyl-carrier protein E2]-N6-octanoyl-L-lysine. ATP + Octanoic acid + Lipoyl-carrier protein E2 <=> [Lipoyl-carrier protein E2]-N6-octanoyl-L-lysine + AMP + Diphosphate (R12429, EC 6.3.1.20). Catalysed by lipoate---protein ligase: INT76_04630.
* CoA <=> Acyl-carrier protein. CoA + Apo-[acyl-carrier protein] <=> Adenosine 3',5'-bisphosphate + Acyl-carrier protein (R01625, EC 2.7.8.7). Catalysed by holo-[acyl-carrier protein] synthase: INT76_05145.
* Butanoyl-CoA <=> Acetoacetyl-CoA. Butanoyl-CoA + Acetoacetate <=> Butanoic acid + Acetoacetyl-CoA (R01365, EC 2.8.3.9). Catalysed by acetate CoA/acetoacetate CoA-transferase alpha subunit: INT76_03205; acetate CoA/acetoacetate CoA-transferase beta subunit: INT76_03200.
* Acetoacetyl-CoA <=> Acetoacetate. Acetoacetyl-CoA + Acetate <=> Acetoacetate + Acetyl-CoA (R01359, EC 2.8.3.8). Catalysed by acetate CoA/acetoacetate CoA-transferase alpha subunit: INT76_03205; acetate CoA/acetoacetate CoA-transferase beta subunit: INT76_03200.
* Acetoacetyl-CoA <=> (S)-3-Hydroxybutanoyl-CoA. (S)-3-Hydroxybutanoyl-CoA + NADP+ <=> Acetoacetyl-CoA + NADPH + H+ (R01976, EC 1.1.1.157). Catalysed by 3-hydroxybutyryl-CoA dehydrogenase: INT76_03225.
* (R)-3-Hydroxybutanoyl-CoA <=> Poly-beta-hydroxybutyrate. n (R)-3-Hydroxybutanoyl-CoA <=> Poly-beta-hydroxybutyrate + n CoA (R04254, EC 2.3.1.304). Catalysed by poly[(R)-3-hydroxyalkanoate] polymerase subunit PhaC: phaC (INT76_03250); poly[(R)-3-hydroxyalkanoate] polymerase subunit PhaE: INT76_03255.
* Propanoyl-CoA <=> Propanoyl phosphate. Propanoyl-CoA + Orthophosphate <=> Propanoyl phosphate + CoA (R00921, EC 2.3.1.8). Catalysed by phosphate acetyltransferase: pta.
* L-Glutamate <=> L-Glutamine. L-Glutamine + H2O <=> L-Glutamate + Ammonia (R00256, EC 6.3.5.5). Catalysed by carbamoyl-phosphate synthase small subunit: INT76_01290.
* L-Glutamate <=> D-Glutamate (R00260, EC 5.1.1.3). Catalysed by glutamate racemase: racE (INT76_04295).
* Pyridoxine <=> Pyridoxine phosphate. ATP + Pyridoxine <=> ADP + Pyridoxine phosphate (R01909, EC 2.7.1.35). Catalysed by pyridoxine kinase: INT76_05215.
* Glycine <=> L-Threonine. L-Threonine <=> Glycine + Acetaldehyde (R00751, EC 4.1.2.48). Catalysed by threonine aldolase: INT76_01210.
* Ammonia <=> Carbamoyl phosphate. ATP + Ammonia + HCO3- <=> ADP + Carbamoyl phosphate + H2O (R00150, EC 2.7.2.2). Catalysed by carbamate kinase: arcC (INT76_03150).
* Acetyl phosphate <=> Acetate. Acetyl phosphate + H2O <=> Acetate + Orthophosphate (R00317, EC 3.6.1.7). Catalysed by acylphosphatase: INT76_09830.
* Pyruvate <=> Acetyl-CoA. Pyruvate + CoA + NAD+ <=> Acetyl-CoA + CO2 + NADH + H+ (R00209, EC 1.2.1.104). Catalysed by pyruvate dehydrogenase E1 component subunit alpha: INT76_04765; pyruvate dehydrogenase E1 component subunit beta: INT76_04760; dihydrolipoyl dehydrogenase: lpdA; pyruvate dehydrogenase E2 component (dihydrolipoyllysine-residue acetyltransferase): INT76_04755.
* Pyruvate <=> Acetyl-CoA. Acetyl-CoA + Formate <=> CoA + Pyruvate (R00212, EC 2.3.1.54). Catalysed by formate C-acetyltransferase: pflB (INT76_08615).
* Pyruvate <=> (S)-Lactate. (S)-Lactate + NAD+ <=> Pyruvate + NADH + H+ (R00703, EC 1.1.1.27). Catalysed by L-lactate dehydrogenase: INT76_02105.
* Pyruvate <=> L-Cysteine. L-Cysteine + H2O <=> Hydrogen sulfide + Pyruvate + Ammonia (R00782, EC 4.4.1.13). Catalysed by cysteine-S-conjugate beta-lyase: INT76_03065.
* L-Cystine <=> Thiocysteine. L-Cystine + H2O <=> Pyruvate + Ammonia + Thiocysteine (R02408, EC 4.4.1.13). Catalysed by cysteine-S-conjugate beta-lyase: INT76_03065.
* D-Alanine <=> D-Alanyl-D-alanine. ATP + 2 D-Alanine <=> ADP + Orthophosphate + D-Alanyl-D-alanine (R01150, EC 6.3.2.4). Catalysed by D-alanine-D-alanine ligase: INT76_10580.
* L-Cysteine + [Enzyme]-cysteine <=> [Enzyme]-S-sulfanylcysteine. [Enzyme]-cysteine + L-Cysteine <=> [Enzyme]-S-sulfanylcysteine + L-Alanine (R07460, EC 2.8.1.7). Catalysed by cysteine desulfurase: INT76_01220, INT76_02070.
* Phosphoenolpyruvate <=> Pyruvate. Nucleoside triphosphate + Pyruvate <=> NDP + Phosphoenolpyruvate (R02320, EC 2.7.1.40). Catalysed by pyruvate kinase: pyk.
* 2-Oxoglutarate <=> Succinyl-CoA. 2-Oxoglutarate + CoA + NAD+ <=> Succinyl-CoA + CO2 + NADH + H+ (R08549, EC 1.2.1.105). Catalysed by dihydrolipoyl dehydrogenase: lpdA.
* 2-Hydroxy-6-oxoocta-2,4,7-trienoate <=> 3-Vinylcatechol. 3-Vinylcatechol + Oxygen <=> 2-Hydroxy-6-oxoocta-2,4,7-trienoate (R05404, EC 1.13.11.2). Catalysed by catechol 2,3-dioxygenase: INT76_04090.
* 2-Phenylacetamide <=> Phenylacetic acid. 2-Phenylacetamide + H2O <=> Phenylacetic acid + Ammonia (R02540, EC 3.5.1.4). Catalysed by amidase: INT76_05255.
* Mandelonitrile <=> Prunasin. Prunasin + H2O <=> Mandelonitrile + D-Glucose (R02558, EC 3.2.1.21). Catalysed by beta-glucosidase: INT76_09405, INT76_09410.
* Prunasin <=> Amygdalin. Prunasin + D-Glucose <=> Amygdalin + H2O (R02985, EC 3.2.1.21). Catalysed by beta-glucosidase: INT76_09405, INT76_09410.
* Isoquercitrin <=> Rutin. Rutin + H2O <=> Isoquercitrin + beta-L-Rhamnose (R13063, EC 3.2.1.40). Catalysed by alpha-L-rhamnosidase: INT76_09380, INT76_09440.
* Quercetin <=> Isoquercitrin. Isoquercitrin + H2O <=> Quercetin + beta-D-Glucose (R13065, EC 3.2.1.21). Catalysed by beta-glucosidase: INT76_09405, INT76_09410.
